Pathway: Sulfur cycle - Bordetella pseudohinzii
KEGG pathway bpdz01320
Organism: Bordetella pseudohinzii (Prokaryotes > Bacteria > Betaproteobacteria > Bordetella)
The steps and any description are KEGG's general ones. This genome's genes are matched to them by orthology.
Class: Pathway map

## Assimilatory sulfate reduction, sulfate => H2S (module M00176, partly present)
1) Sulfate => Adenylyl sulfate. ATP + Sulfate <=> Diphosphate + Adenylyl sulfate (R00529, EC 2.7.7.4). Catalysed by sulfate adenylyltransferase subunit 1: BBN53_06750; sulfate adenylyltransferase subunit 2: BBN53_06745.
2) Adenylyl sulfate => 3'-Phosphoadenylyl sulfate. Reaction R00509. No gene is listed for this step.
3) 3'-Phosphoadenylyl sulfate => Sulfite. Thioredoxin + 3'-Phosphoadenylyl sulfate <=> Thioredoxin disulfide + Sulfite + Adenosine 3',5'-bisphosphate (R02021, EC 1.8.4.8). Catalysed by phosphoadenosine phosphosulfate reductase: BBN53_06740.
4) Sulfite => Hydrogen sulfide. Hydrogen sulfide + 3 NADP+ + 3 H2O <=> Sulfite + 3 NADPH + 3 H+ (R00858, EC 1.8.1.2). Catalysed by sulfite reductase (NADPH) flavoprotein alpha-component: BBN53_15070; sulfite reductase (NADPH) hemoprotein beta-component: BBN53_19140.

## Further reactions
- Thiosulfate => Tetrathionate. 2 Thiosulfate + 2 Ferricytochrome c <=> Tetrathionate + 2 Ferrocytochrome c (R00029, EC 1.8.2.2). Catalysed by thiosulfate dehydrogenase: BBN53_04200.
